One subsystem of phaeogem Thalassiosira pseudonana, a genome-scale metabolic model of Thalassiosira pseudonana: 3 reactions and 6 genes.

1. ATP:1D-myo-inositol-3,4,5,6-tetrakisphosphate 1-phosphotransferase
   D-myo-inositol (3,4,5,6)-tetrakisphosphate + ATP ⇌ H+ + D-myo-inositol 1,3,4,5,6-pentakisphosphate + ADP  (cytosol)
   Genes: THAPSDRAFT_261937

2. ATP:1D-myo-inositol 1,3,4,5,6-pentakisphosphate 2-phosphotransferase
   ATP + D-myo-inositol 1,3,4,5,6-pentakisphosphate → ADP + phytate + H+  (cytosol)
   Genes: (THAPSDRAFT_21706) or (THAPSDRAFT_21532)

3. myo-inositol-1-phosphate synthase-like protein
   D-glucopyranose 6-phosphate → 1D-myo-inositol 3-monophosphate  (cytosol)
   Genes: (THAPSDRAFT_36788) or (THAPSDRAFT_5605) or (THAPSDRAFT_30924 and THAPSDRAFT_5605)

Genes: THAPSDRAFT_261937, THAPSDRAFT_36788, THAPSDRAFT_5605, THAPSDRAFT_30924, THAPSDRAFT_21706, THAPSDRAFT_21532

Subsystem: 1D-myo-inositol hexakisphosphate biosynthesis III (Spirodela polyrrhiza)